SRR9275534.asm1 (Gibbons-Lab/2021_microbiome_course_data): genome-scale metabolic model of an organism or community that the file does not name
File SRR9275534.asm1.xml.gz in the GitHub repository Gibbons-Lab/2021_microbiome_course_data.
Description: This model was built with CarveMe version 1.5.1

The model has 2552 reactions, 1565 metabolites and 725 genes. Metabolites by compartment: cytosol 1029, extracellular space 269, periplasm 267.
The model file names no subsystems; reactions are grouped by the subsystem or pathway that their identifiers have in BiGG, VMH, KEGG or MetaCyc, so a group may be only a fragment of its pathway.

Subsystems (reactions, genes):
- Exchange and demand reactions: 264, 0
- Transport, Inner Membrane: 204, 69
- Transport: 157, 81
- Alternate Carbon Metabolism: 137, 116
- Nucleotide Salvage Pathway: 120, 57
- Cofactor and Prosthetic Group Biosynthesis: 114, 101
- Glycerophospholipid metabolism: 104, 15
- PHAs Metabolism: 94, 3
- Transport, Outer Membrane Porin: 80, 2
- Inorganic Ion Transport and Metabolism: 65, 51
- Amino Acid Metabolism: 52, 23
- Cell Envelope Biosynthesis: 48, 36
- Nucleotide Metabolism: 46, 17
- Reactions with no subsystem: 44, 32
- Transport, Outer Membrane: 40, 9
- Transport, extracellular: 38, 30
- Arginine and proline metabolism: 32, 18
- Fatty Acid Metabolism: 32, 11
- Murein Recycling: 30, 16
- Glycolysis / Gluconeogenesis: 29, 49
- Purine and Pyrimidine Biosynthesis: 28, 29
- Methionine Metabolism: 26, 21
- Oxidative Phosphorylation: 23, 32
- Tyrosine, Tryptophan, and Phenylalanine Metabolism: 21, 26
- Valine, leucine, and isoleucine metabolism: 20, 18
- Pyrimidine metabolism: 20, 7
- Cofactor and Prosthetic Group Metabolism: 19, 22
- Folate Metabolism: 18, 21
- Histidine metabolism: 18, 18
- Amino acids and related molecules: 17, 13
- Threonine and Lysine Metabolism: 17, 22
- Cysteine Metabolism: 16, 24
- Pyruvate metabolism: 16, 20
- Membrane Lipid Metabolism: 16, 12
- Transport, solvent extrusion: 16, 6
- Butanoate metabolism: 15, 14
- Nitrogen metabolism: 15, 11
- Glycine and Serine Metabolism: 15, 20
- Pentose phosphate pathway: 15, 21
- Citric Acid Cycle: 14, 14
- Murein Biosynthesis: 13, 6
- Purine metabolism: 12, 6
- Xenobiotic tolerance: 11, 3
- ATP-driven transport: 10, 7
- Starch and sucrose metabolism: 10, 9
- Alanine and Aspartate Metabolism: 9, 12
- Fructose and mannose metabolism: 8, 8
- Carbohydrate Metabolism: 8, 5
- Transport of unknown mechanism: 8, 1
- Lipid Metabolism: 8, 5
- Iron uptake and metabolism: 8, 4
- Polyprenyl Metabolism: 8, 4
- Valine, leucine and isoleucine degradation: 8, 7
- Glutamate metabolism: 8, 13
- Metabolite Repair: 8, 2
- Alternate Carbon, Levulinate Metabolism: 7, 2
- Methylglyoxal Metabolism: 7, 8
- Vitamins and Cofactor Biosynthesis: 7, 4
- Nucleotides: 7, 6
- Glycine, serine and threonine metabolism: 7, 8
- Carbohydrates and related molecules: 7, 5
- Alternate Carbon and Nitrogen source, Amines and Polyamines Metabolism: 7, 1
- Fatty acid activation: 7, 6
- Central Metabolism: 6, 11
- Nucleotides and nucleic acids: 6, 3
- Transport, ABC system: 6, 6
- Secondary transporters: 6, 6
- Aromatic Compound degradation: 6, 3
- Galactose metabolism: 6, 4
- Folate biosynthesis: 6, 4
- NAD Metabolism: 6, 4
- Aromatic Compounds Degradation, B Ketoadipate pathway: 5, 0
- Lysine biosynthesis: 5, 5
- Fatty Acid Degradation: 5, 7
- Propanoate metabolism: 5, 4
- Thiamine metabolism: 5, 3
- Redox Metabolism: 5, 4
- Sulfur metabolism: 5, 3
- Lysine metabolism: 5, 1
- Glyoxylate and dicarboxylate metabolism: 5, 5
- Mannan Metabolism: 5, 2
- Lipids: 4, 6
- Selenoamino acid metabolism: 4, 5
- Stickland Reaction: 4, 3
- Alginate biosynthesis: 4, 2
- Heavy Metal Tolerance: 4, 2
- Membrane bioenergetics: 4, 5
- Glyoxylate Metabolism: 4, 2
- Sterol Biosynthesis: 4, 1
- Fatty acid synthesis: 4, 6
- TCA cycle: 4, 7
- Terpenoid backbone biosynthesis: 4, 3
- Xylan Metabolism: 4, 2
- Energy Production and Conversion: 4, 3
- Anaplerotic Reactions: 4, 4
- Alanine, aspartate and glutamate metabolism: 3, 2
- Riboflavin metabolism: 3, 4
- Other Amino Acid Metabolism: 3, 2
- Nicotinate and nicotinamide metabolism: 3, 2
- One carbon pool by folate: 3, 4
- Pyrimidine catabolism: 3, 3
- Inositol phosphate metabolism: 3, 4
- Pantothenate and CoA biosynthesis: 2, 2
- Ubiquinone and other terpenoid-quinone biosynthesis: 2, 1
- Benzoate degradation: 2, 1
- aminophosphonate metabolism: 2, 2
- Phosphonate and phosphinate metabolism: 2, 2
- Coenzymes and prosthetic groups: 2, 2
- Purine metabolism (De novo): 2, 2
- Phenylalanine, tyrosine and tryptophan biosynthesis: 2, 3
- beta-Alanine metabolism: 2, 3
- Oxidoreduction of electron transfer metabolites: 2, 1
- Glucan Metabolism: 2, 2
- Nitrite metabolism: 2, 2
- Channel-type facilitator: 2, 4
- Respiratory chain: 2, 6
- Cell Wall/Membrane/Envelope Metabolism: 2, 2
- Biomass and maintenance functions: 2, 2
- Gluconeogenesis: 2, 0
- Vitamin B6 metabolism: 2, 1
- Inorganic polyphosphates metabolism: 2, 1
- Aminosugar metabolism: 2, 6
- 1 2 Propanediol Catabolism: 1, 0
- Cofactor and Prosthetic Group Biosynthesis, Thiamine Metabolism: 1, 0
- Pentose and glucuronate interconversions: 1, 1
- Aminosugars metabolism: 1, 0
- Alternate Carbon, Butanediol Metabolism: 1, 1
- Vitamins & Cofactor Biosynthesis: 1, 0
- Amino acid metabolism: Cysteine and Methionine metabolism: 1, 1
- IMP Biosynthesis: 1, 2
- Glycerolipid metabolism: 1, 2
- Ubiquinone Biosynthesis: 1, 1
- ARG transport: 1, 1
- Cell Envelope Biosynthesis, Cellulose Metabolism: 1, 1
- Alternate Carbon and Nitrogen source, Nucleotide Metabolism: 1, 0
- Cellulose Metabolism: 1, 1
- Other function: 1, 1
- Alternate Carbon and Nitrogen source, D Amino acids Metabolism: 1, 0
- Pyrimidine Biosynthesis: 1, 1
- Alternate Carbon, Ascorbate and Aldarate Metabolism: 1, 0
- Methionine Salvage: 1, 0
- Energy Metabolism: 1, 2
- Phosphate and sulfur: 1, 0
- Cholesterol metabolism: 1, 3
- Vitamin B12 and protoheme metabolism: 1, 1
- Putative Transporters: 1, 0
- Photorespiration/Glyoxylate Degredation: 1, 1
- Alternate Carbon and Nitrogen source, Dipeptide Metabolism: 1, 0
- Calvin cycle/Pentose phosphate pathway: 1, 1
- Glutathione metabolism: 1, 1
- Teichoic acid biosynthesis: 1, 1
- Sulfite metabolism: 1, 0
- Citrate cycle (TCA cycle): 1, 1
- Fatty acid elongation: 1, 5
- Laminarine Metabolism: 1, 2
- Membrane Metabolism: 1, 2
- Photosynthesis: 1, 1
- Cofactor and Prosthetic Group Biosynthesis, Terpenoid backbone biosynthesis: 1, 1
- Cofactor biosynthesis: Folate biosynthesis: 1, 1
- Other: 1, 0
- NO3 transport: 1, 0
- Phenylalanine metabolism: 1, 0
- CoA Biosynthesis: 1, 1
- Translation: 1, 1
- Pyridoxine Metabolism: 1, 1
- Raffinose Metabolism: 1, 1
- ROS Detoxification: 1, 1
- Glycogen and sucrose metabolism: 1, 1
- FUM transport: 1, 1
- Thiamin Biosynthesis: 1, 1
- Tryptophan metabolism: 1, 2

Biomass reaction Biomass reaction: 0.000223 10-Formyltetrahydrofolate + 0.513689 L-Alanine + 0.000223 S-Adenosyl-L-methionine + 0.295792 L-Arginine + 0.241055 L-Asparagine + 0.241055 L-Aspartate + 54.1248 ATP + 0.005205 Calcium + 0.005205 Chloride + 0.000576 Coenzyme A + 0.0001 Co2+ + 0.133508 CTP + 0.000709 Copper + 0.09158 L-Cysteine + 0.026166 DATP + 0.027017 DCTP + 0.027017 DGTP + 0.026166 DTTP + 0.000223 Flavin adenine dinucleotide oxidized + 0.006715 Fe2+ + 0.007808 Iron (Fe3+) + 0.26316 L-Glutamine + 0.26316 L-Glutamate + 0.612638 Glycine + 0.215096 GTP + 48.6015 H2O + 0.094738 L-Histidine + 0.290529 L-Isoleucine + 0.195193 Potassium + 0.450531 L-Leucine + 0.343161 L-Lysine + 0.153686 L-Methionine + 0.008675 Magnesium + 0.000223 5,10-Methylenetetrahydrofolate + 0.000691 Manganese + 0.0001 Menaquinol 8 + 0.001831 Nicotinamide adenine dinucleotide + 0.000447 Nicotinamide adenine dinucleotide phosphate + 0.185265 L-Phenylalanine + 0.221055 L-Proline + 0.000223 Pyridoxal 5'-phosphate + 0.000223 Riboflavin C17H20N4O6 + 0.215792 L-Serine + 0.004338 Sulfate + 0.000223 5,6,7,8-Tetrahydrofolate + 0.000223 Thiamine diphosphate + 0.253687 L-Threonine + 0.056843 L-Tryptophan + 0.137896 L-Tyrosine + 0.1 Undecaprenyl-diphospho-N-acetylmuramoyl-(N-acetylglucosamine)-L-ala-D-glu-meso-2,6-diaminopimeloyl-D-ala-D-ala + 0.144104 UTP + 0.423162 L-Valine + 0.000341 Zinc => 53.95 ADP + 53.95 H+ + 53.9457 Phosphate + 0.773903 Diphosphate